One subsystem of Path2Models BMID000000141199, a genome-scale metabolic model of Desulfurivibrio alkaliphilus (strain DSM 19089 / UNIQEM U267 / AHT2): 3 reactions and 6 genes.
The model assigns no subsystems; reactions are grouped by the KEGG pathway of their KEGG reaction, so a group may be only a fragment of its pathway. Arrows are two-way because the pipeline did not curate directions.

reaction | equation | compartment | EC | gene rule | PMID
L-glutamate:NAD+ oxidoreductase (deaminating) | H2O + NAD(+) + L-glutamate <-> H(+) + NADH(2-) + NH4(+) + 2-oxoglutarate | intracellular | 1.4.1.2, 1.4.1.3, 1.4.1.4 | DaAHT2_0126 or DaAHT2_0099 or DaAHT2_0123 or DaAHT2_0356 or DaAHT2_1893 | -
ATP:acetate phosphotransferase | acetyl phosphate(2-) + ADP <-> acetate + ATP | intracellular | 2.7.2.1, 2.7.2.15 | MetaCyc_GHTX_1549_MONOMER | -
acetyl-CoA:phosphate acetyltransferase | CoA + acetyl phosphate(2-) <-> acetyl-CoA(4-) + phosphate | intracellular | 2.3.1.8 | - | -

Genes: DaAHT2_0126, DaAHT2_0099, DaAHT2_0123, DaAHT2_0356, DaAHT2_1893, MetaCyc_GHTX_1549_MONOMER

Subsystem: Taurine and hypotaurine metabolism